# Penicillin and cephalosporin biosynthesis - Sphingomonas sp. M1-B02
KEGG pathway spmb00311
Organism: Sphingomonas sp. M1-B02 (Prokaryotes > Bacteria > Alphaproteobacteria > Sphingomonas)
Projected from a reference pathway through KEGG orthologs, so not all of it need apply to this organism.
Only part of this genome's gene assignments is listed here.
Class: Metabolism > Biosynthesis of other secondary metabolites

[Reactions]
Penicillin => Penicilloic acid. Penicillin + H2O <=> Penicilloic acid (R06363, EC 3.5.2.6). Catalysed by beta-lactamase class A: OKW87_13645.
